One subsystem of Cecum.out.p_ctg.gfa.seq.fa.len.circular.fa.085 (ParkinsonLab/ChickenGIT_modeling), a genome-scale metabolic model of an organism or community that the file does not name: 11 reactions and 2 genes.

1. Adenosine:phosphate alpha-D-ribosyltransferase, EC 2.4.2.1
   Phosphate + Adenosine <=> Ribose 1-phosphate + Adenine  (cytosol)
   Genes: Cecum_out_p_ctg_gfa_seq_fa_len_circular__1308164_1308856

2. Deoxyadenosine:orthophosphate ribosyltransferase, EC 2.4.2.1
   Phosphate + Deoxyadenosine <=> Adenine + deoxyribose-1-phosphate  (cytosol)
   Genes: Cecum_out_p_ctg_gfa_seq_fa_len_circular__1308164_1308856

3. Deoxyguanosine:orthophosphate ribosyltransferase, EC 2.4.2.2, 2.4.2.4
   Phosphate + Deoxyguanosine <=> deoxyribose-1-phosphate + Guanine  (cytosol)
   Genes: Cecum_out_p_ctg_gfa_seq_fa_len_circular__1308164_1308856 or Cecum_out_p_ctg_gfa_seq_fa_len_circular__179641_180879

4. guanosine:phosphate alpha-D-ribosyltransferase, EC 2.4.2.1
   Phosphate + Guanosine <=> Ribose 1-phosphate + Guanine  (cytosol)
   Genes: Cecum_out_p_ctg_gfa_seq_fa_len_circular__1308164_1308856

5. inosine:phosphate alpha-D-ribosyltransferase, EC 2.4.2.1
   Phosphate + Inosine <=> Ribose 1-phosphate + HYXN  (cytosol)
   Genes: Cecum_out_p_ctg_gfa_seq_fa_len_circular__1308164_1308856

6. Deoxyinosine:orthophosphate ribosyltransferase, EC 2.4.2.2, 2.4.2.4
   Phosphate + Deoxyinosine <=> deoxyribose-1-phosphate + HYXN  (cytosol)
   Genes: Cecum_out_p_ctg_gfa_seq_fa_len_circular__1308164_1308856 or Cecum_out_p_ctg_gfa_seq_fa_len_circular__179641_180879

7. deoxyuridine:orthophosphate 2-deoxy-D-ribosyltransferase, EC 2.4.2.2, 2.4.2.4
   Phosphate + Deoxyuridine <=> Uracil + deoxyribose-1-phosphate  (cytosol)
   Genes: Cecum_out_p_ctg_gfa_seq_fa_len_circular__1308164_1308856 or Cecum_out_p_ctg_gfa_seq_fa_len_circular__179641_180879

8. purine-nucleoside:phosphate ribosyltransferase, EC 2.4.2.1
   Phosphate + Nebularine <=> Ribose 1-phosphate + Purine  (cytosol)
   Genes: Cecum_out_p_ctg_gfa_seq_fa_len_circular__1308164_1308856

9. N-Ribosylnicotinamide:orthophosphate ribosyltransferase, EC 2.4.2.1
   Phosphate + N-Ribosylnicotinamide => H+ + Ribose 1-phosphate + Nicotinamide  (cytosol)
   Genes: Cecum_out_p_ctg_gfa_seq_fa_len_circular__1308164_1308856

10. Nicotinate D-ribonucleoside:orthophosphate ribosyltransferase, EC 2.4.2.1
   Phosphate + Nicotinate D-ribonucleoside => H+ + Ribose 1-phosphate + Niacin  (cytosol)
   Genes: Cecum_out_p_ctg_gfa_seq_fa_len_circular__1308164_1308856

11. Xanthosine:orthophosphate ribosyltransferase, EC 2.4.2.1
   Phosphate + Xanthosine => Ribose 1-phosphate + XAN  (cytosol)
   Genes: Cecum_out_p_ctg_gfa_seq_fa_len_circular__1308164_1308856

Genes: Cecum_out_p_ctg_gfa_seq_fa_len_circular__1308164_1308856, Cecum_out_p_ctg_gfa_seq_fa_len_circular__179641_180879

Subsystem: purine deoxyribonucleosides degradation I